A KEGG organism pathway
Organism: Bacillus subtilis subsp. subtilis AG1839 (Prokaryotes > Bacteria > Bacilli > Bacillus)
The steps and any description are KEGG's general ones. This genome's genes are matched to them by orthology.

[Reaction sequence 1]
1. beta-D-Glucose 6-phosphate => D-Glucono-1,5-lactone 6-phosphate. beta-D-Glucose 6-phosphate + NADP+ <=> D-Glucono-1,5-lactone 6-phosphate + NADPH + H+ (R02736, EC 1.1.1.363, 1.1.1.49). Catalysed by glucose-6-phosphate 1-dehydrogenase: zwf (BSUB_02558). Alternatively: beta-D-Glucose 6-phosphate + NAD+ <=> D-Glucono-1,5-lactone 6-phosphate + NADH + H+ (R10907, EC 1.1.1.363). Catalysed by glucose-6-phosphate 1-dehydrogenase: zwf.
2. D-Glucono-1,5-lactone 6-phosphate => 6-Phospho-D-gluconate. D-Glucono-1,5-lactone 6-phosphate + H2O <=> 6-Phospho-D-gluconate (R02035, EC 3.1.1.31). Catalysed by 6-phosphogluconolactonase: ykgB (BSUB_01418).
3. 6-Phospho-D-gluconate => D-Ribulose 5-phosphate. 6-Phospho-D-gluconate + NADP+ <=> D-Ribulose 5-phosphate + CO2 + NADPH + H+ (R01528, EC 1.1.1.44). Catalysed by 6-phosphogluconate dehydrogenase: gndA (BSUB_02559), yqeC (BSUB_02751), gntZ (BSUB_04251). Alternatively: 6-Phospho-D-gluconate + NAD+ <=> D-Ribulose 5-phosphate + CO2 + NADH + H+ (R10221, EC 1.1.1.343). Catalysed by 6-phosphogluconate dehydrogenase: gndA, yqeC, gntZ.
4. D-Ribulose 5-phosphate <=> D-Xylulose 5-phosphate (R01529, EC 5.1.3.1). Catalysed by ribulose-phosphate 3-epimerase: rpe (BSUB_01710).
5. From the product of step 3: D-Ribulose 5-phosphate <=> D-Ribose 5-phosphate. D-Ribose 5-phosphate <=> D-Ribulose 5-phosphate (R01056, EC 5.3.1.6). Catalysed by ribose 5-phosphate isomerase B: ywlF (BSUB_03927).
6. D-Ribose 5-phosphate + D-Xylulose 5-phosphate <=> Sedoheptulose 7-phosphate + D-Glyceraldehyde 3-phosphate. Sedoheptulose 7-phosphate + D-Glyceraldehyde 3-phosphate <=> D-Ribose 5-phosphate + D-Xylulose 5-phosphate (R01641, EC 2.2.1.1). Catalysed by transketolase: tkt (BSUB_01925).
7. Sedoheptulose 7-phosphate + D-Glyceraldehyde 3-phosphate <=> D-Erythrose 4-phosphate + D-Fructose 6-phosphate (R08575, EC 2.2.1.2). Catalysed by transaldolase: tal (BSUB_03946).
8. D-Erythrose 4-phosphate + D-Xylulose 5-phosphate <=> D-Fructose 6-phosphate + D-Glyceraldehyde 3-phosphate. D-Fructose 6-phosphate + D-Glyceraldehyde 3-phosphate <=> D-Erythrose 4-phosphate + D-Xylulose 5-phosphate (R01067, EC 2.2.1.1). Catalysed by transketolase: tkt.
9. D-Fructose 6-phosphate <=> alpha-D-Glucose 6-phosphate. alpha-D-Glucose 6-phosphate <=> D-Fructose 6-phosphate (R13199, EC 5.3.1.9). Catalysed by glucose-6-phosphate isomerase: pgi (BSUB_03353).
10. alpha-D-Glucose 6-phosphate <=> beta-D-Glucose 6-phosphate (R02739, EC 5.3.1.9). Catalysed by glucose-6-phosphate isomerase: pgi.

[Reaction sequence 2]
1. D-Ribulose 5-phosphate + Formaldehyde <=> D-arabino-Hex-3-ulose 6-phosphate (R05338, EC 4.1.2.43). Catalysed by 3-hexulose-6-phosphate synthase: hxlA (BSUB_00396).
2. D-arabino-Hex-3-ulose 6-phosphate <=> D-Fructose 6-phosphate (R05339, EC 5.3.1.27). Catalysed by 6-phospho-3-hexuloisomerase: hxlB (BSUB_00395).
3. D-Fructose 6-phosphate => D-Fructose 1,6-bisphosphate. ATP + D-Fructose 6-phosphate <=> ADP + D-Fructose 1,6-bisphosphate (R00756, EC 2.7.1.11). Catalysed by 6-phosphofructokinase 1: pfkA (BSUB_03107).
4. D-Fructose 1,6-bisphosphate <=> D-Glyceraldehyde 3-phosphate. D-Fructose 1,6-bisphosphate <=> Glycerone phosphate + D-Glyceraldehyde 3-phosphate (R01068, EC 4.1.2.13). Catalysed by fructose-bisphosphate aldolase, class II: fbaA (BSUB_03947).

[Further reactions]
  2-Dehydro-3-deoxy-6-phospho-D-gluconate <=> D-Glyceraldehyde 3-phosphate + Pyruvate (R05605, EC 4.1.2.14). Catalysed by 2-dehydro-3-deoxyphosphogluconate aldolase / (4S)-4-hydroxy-2-oxoglutarate aldolase: kdgA (BSUB_02376).
  D-Ribose 5-phosphate <=> 5-Phospho-alpha-D-ribose 1-diphosphate. ATP + D-Ribose 5-phosphate <=> AMP + 5-Phospho-alpha-D-ribose 1-diphosphate (R01049, EC 2.7.6.1). Catalysed by ribose-phosphate pyrophosphokinase: prs (BSUB_00062).
  2-Dehydro-3-deoxy-D-gluconate => 2-Dehydro-3-deoxy-6-phospho-D-gluconate. ATP + 2-Dehydro-3-deoxy-D-gluconate <=> ADP + 2-Dehydro-3-deoxy-6-phospho-D-gluconate (R01541, EC 2.7.1.45). Catalysed by 2-dehydro-3-deoxygluconokinase: kdgK (BSUB_02377).
  D-Fructose 1,6-bisphosphate => D-Fructose 6-phosphate. D-Fructose 1,6-bisphosphate + H2O <=> D-Fructose 6-phosphate + Orthophosphate (R00762, EC 3.1.3.11). Catalysed by fructose-1,6-bisphosphatase II: glpX (BSUB_03944); fructose-1,6-bisphosphatase III: fbp (BSUB_04264).
  alpha-D-Glucose 6-phosphate <=> beta-D-Fructose 6-phosphate (R02740, EC 5.3.1.9). Catalysed by glucose-6-phosphate isomerase: pgi.
  D-Gluconic acid => 6-Phospho-D-gluconate. ATP + D-Gluconic acid <=> ADP + 6-Phospho-D-gluconate (R01737, EC 2.7.1.12). Catalysed by gluconokinase: gntK (BSUB_04249).
  D-Gluconic acid <=> 2-Keto-D-gluconic acid. D-Gluconic acid + NADP+ <=> 2-Keto-D-gluconic acid + NADPH + H+ (R01739, EC 1.1.1.215). Catalysed by glyoxylate/hydroxypyruvate/2-ketogluconate reductase: yvcT (BSUB_03697).
  D-Ribose <=> D-Ribose 5-phosphate. ATP + D-Ribose <=> ADP + D-Ribose 5-phosphate (R01051, EC 2.7.1.15). Catalysed by ribokinase: rbsK (BSUB_03825).
  alpha-D-Ribose 1-phosphate <=> D-Ribose 5-phosphate (R01057, EC 5.4.2.2, 5.4.2.7). Catalysed by phosphoglucomutase: pgcA (BSUB_01026); phosphopentomutase: drm (BSUB_02521).
  beta-D-Glucose <=> D-Glucono-1,5-lactone. beta-D-Glucose + NAD+ <=> D-Glucono-1,5-lactone + NADH + H+ (R01520, EC 1.1.1.47). Catalysed by glucose 1-dehydrogenase: ycdF (BSUB_00332), gdh (BSUB_00444).
  beta-D-Glucose <=> D-Glucono-1,5-lactone. beta-D-Glucose + NADP+ <=> D-Glucono-1,5-lactone + NADPH + H+ (R01521, EC 1.1.1.47). Catalysed by glucose 1-dehydrogenase: ycdF, gdh.
  2-Deoxy-D-ribose 1-phosphate <=> 2-Deoxy-D-ribose 5-phosphate (R02749, EC 5.4.2.7). Catalysed by phosphopentomutase: drm.
  2-Deoxy-D-ribose 5-phosphate <=> D-Glyceraldehyde 3-phosphate. 2-Deoxy-D-ribose 5-phosphate <=> D-Glyceraldehyde 3-phosphate + Acetaldehyde (R01066, EC 4.1.2.4). Catalysed by deoxyribose-phosphate aldolase: deoC (BSUB_04184).
  Deoxyribose <=> 2-Deoxy-D-ribose 5-phosphate. 2-Deoxy-D-ribose 5-phosphate + ADP <=> Deoxyribose + ATP (R02750, EC 2.7.1.15). Catalysed by ribokinase: rbsK.

This pathway is Pentose phosphate pathway - Bacillus subtilis subsp. subtilis AG1839.
KEGG pathway bsut00030
Class: Metabolism > Carbohydrate metabolism

[Modules complete in this genome]
  Formaldehyde assimilation, ribulose monophosphate pathway (M00345)
  Pentose phosphate pathway (Pentose phosphate cycle) (M00004)
  PRPP biosynthesis, ribose-5P => PRPP (M00005)
  Pentose phosphate pathway, oxidative phase, glucose-6P => ribulose-5P (M00006)
  Pentose phosphate pathway, non-oxidative phase, fructose-6P => ribose-5P (M00007)
  Galacturonate degradation, bacteria, galacturonate => pyruvate + glyceraldehyde-3P (M00631)
